Cardiolipin Biosynthesis CL(a-13:0/i-21:0/i-21:0/a-21:0)[rac] (SMP0483661)

Organism: Homo sapiens
Category: Metabolite Pathway / Metabolic

Reactions among these elements:
1. Dihydroxyacetone phosphate + NADH => Glycerol 3-phosphate + NAD; catalyst: Glycerol-3-phosphate dehydrogenase [NAD(+)], cytoplasmic (GPD1)
2. Anteisotridecanoyl-CoA + Glycerol 3-phosphate => Coenzyme A + LysoPA(a-13:0/0:0); catalyst: Glycerol-3-phosphate acyltransferase (GPAM)
3. LysoPA(a-13:0/0:0) + Isoheneicosanoyl-CoA => PA(a-13:0/i-21:0) + Coenzyme A; catalyst: 1-Acyl-sn-glycerol-3-phosphate acyltransferase epsilon (AGPAT5)
4. Cytidine triphosphate + PA(a-13:0/i-21:0) => Pyrophosphate + CDP-DG(a-13:0/i-21:0); catalyst: Phosphatidate cytidylyltransferase 2 (CDS2)
5. CDP-DG(a-13:0/i-21:0) + Glycerol 3-phosphate => PGP(a-13:0/i-21:0) + Cytidine monophosphate; catalyst: CDP-diacylglycerol--glycerol-3-phosphate 3-phosphatidyltransferase, mitochondrial (PGS1)

Proteins:
Glycerol-3-phosphate dehydrogenase [NAD(+)], cytoplasmic (GPD1, P21695); 1-Acyl-sn-glycerol-3-phosphate acyltransferase epsilon (AGPAT5, Q9NUQ2); Phosphatidate cytidylyltransferase 2 (CDS2, O95674); CDP-diacylglycerol--glycerol-3-phosphate 3-phosphatidyltransferase, mitochondrial (PGS1, Q32NB8); Phosphatidylglycerophosphatase and protein-tyrosine phosphatase 1 (PTPMT1, Q8WUK0); Cardiolipin synthase (CRLS1, Q9UJA2); Glycerol-3-phosphate acyltransferase

Genes in the diagram:
GPAM

Metabolites:
Anteisotridecanoyl-CoA; CDP-DG(a-13:0/i-21:0); CDP-DG(i-21:0/a-21:0); Coenzyme A; Cytidine monophosphate; Cytidine triphosphate; Dihydroxyacetone phosphate; Glycerol 3-phosphate; Hydrogen Ion; Isoheneicosanoyl-CoA; LysoPA(a-13:0/0:0); NAD; NADH; PA(a-13:0/i-21:0); PG(16:0/16:0); PGP(a-13:0/i-21:0); Phosphate; Pyrophosphate; Water

Summary:
Cardiolipin (CL) is an important component of the inner mitochondrial membrane where it constitutes about 20% of the total lipid composition. It is essential for the optimal function of numerous enzymes that are involved in mitochondrial energy metabolism (Wikipedia). Cardiolipin biosynthesis occurs mainly in the mitochondria, but there also exists an alternative synthesis route for CDP-diacylglycerol that takes place in the endoplasmic reticulum. This second route may supplement this pathway. All membrane-localized enzymes are coloured dark green in the image. First, dihydroxyacetone phosphate (or glycerone phosphate) from glycolysis is used by the cytosolic enzyme glycerol-3-phosphate dehydrogenase [NAD(+)] to synthesize sn-glycerol 3-phosphate. Second, the mitochondrial outer membrane enzyme glycerol-3-phosphate acyltransferase esterifies an acyl-group to the sn-1 position of sn-glycerol 3-phosphate to form 1-acyl-sn-glycerol 3-phosphate (lysophosphatidic acid or LPA). Third, the enzyme 1-acyl-sn-glycerol-3-phosphate acyltransferase converts LPA into phosphatidic acid (PA or 1,2-diacyl-sn-glycerol 3-phosphate) by esterifying an acyl-group to the sn-2 position of the glycerol backbone. PA is then transferred to the inner mitochondrial membrane to continue cardiolipin synthesis. Fourth, magnesium-dependent phosphatidate cytidylyltransferase catalyzes the conversion of PA into CDP-diacylglycerol. Fifth, CDP-diacylglycerol--glycerol-3-phosphate 3-phosphatidyltransferase synthesizes phosphatidylglycerophosphate (PGP). Sixth, phosphatidylglycerophosphatase and protein-tyrosine phosphatase dephosphorylates PGP to form phosphatidylglycerol (PG). Last, cardiolipin synthase catalyzes the synthesis of cardiolipin by transferring a phosphatidyl group from a second CDP-diacylglycerol to PG. It requires a divalent metal cation cofactor.

References:
PMID 16678169, PMID 21173190, PMID 22409430, PMID 16460752, PMID 24549054, PMID 7772607, PMID 14702039, PMID 17974005